D-Glutamine and D-glutamate metabolism in Propionibacterium acnes TypeIA2 P.acn31
Subsystem of Path2Models BMID000000142007, a genome-scale metabolic model of Propionibacterium acnes TypeIA2 P.acn31. It holds 6 reactions and 19 genes.
The model assigns no subsystems; reactions are grouped by the KEGG pathway of their KEGG reaction, so a group may be only a fragment of its pathway. Arrows are two-way because the pipeline did not curate directions.

reaction | equation | compartment | EC | gene rule | PMID
MNXR5205_i: UDP-N-acetylmuramoyl-L-alanine:D-glutamate ligase(ADP-forming) | H(+) + ADP + phosphate + UDP-N-acetylmuramoyl-L-alanyl-D-glutamate(4-) <=> UDP-N-acetylmuramoyl-L-alaninate(3-) + ATP + D-glutamate | intracellular | 6.3.2.9 | TIA2EST36_03790 or MetaCyc_GJUU_752_MONOMER | -
MNXR31606_i: glutamate racemase | L-glutamate <=> D-glutamate | intracellular | 5.1.1.3 | TIA2EST36_08200 or MetaCyc_GJUU_1638_MONOMER | -
MNXR55986_i: UDP-N-acetylmuramate:L-alanine ligase (ADP-forming) | H(+) + UDP-N-acetylmuramoyl-L-alaninate(3-) + ADP + phosphate <=> ATP + L-alanine zwitterion + UDP-N-acetyl-alpha-D-muramate | intracellular | 6.3.2.8 | TIA2EST36_03805 or MetaCyc_GJUU_755_MONOMER | -
MNXR32746_i: L-Glutamine amidohydrolase | H2O + L-glutamine zwitterion <=> NH4(+) + L-glutamate | intracellular | 1.4.1.13, 1.4.7.1, 3.5.1.2, 3.5.1.38, 4.3.3.6, 6.3.5.4, 6.3.5.5 | TIA2EST36_03325 or TIA2EST36_03360 or MetaCyc_GJUU_162_MONOMER or MetaCyc_GJUU_946_MONOMER or MetaCyc_GJUU_978_MONOMER or MetaCyc_GJUU_979_MONOMER or MetaCyc_GJUU_1117_MONOMER | -
MNXR32818_i: L-glutamate:NAD+ oxidoreductase (deaminating) | H2O + NAD(+) + L-glutamate <=> H(+) + NADH(2-) + NH4(+) + 2-oxoglutarate | intracellular | 1.4.1.2, 1.4.1.3, 1.4.1.4 | TIA2EST36_06590 or TIA2EST36_07575 or TIA2EST36_05605 or TIA2EST36_05610 or MetaCyc_GJUU_1992_MONOMER | -
MNXR33333_i: L-Glutamate:NADP+ oxidoreductase (deaminating) | H2O + NADP(+) + L-glutamate <=> H(+) + NH4(+) + 2-oxoglutarate + NADPH | intracellular | 1.4.1.13, 1.4.1.2, 1.4.1.3, 1.4.1.4 | TIA2EST36_07575 or TIA2EST36_05605 or TIA2EST36_05610 or TIA2EST36_06590 or MetaCyc_GJUU_1510_MONOMER or MetaCyc_GJUU_162_MONOMER or MetaCyc_GJUU_1117_MONOMER | -

Genes: TIA2EST36_06590, TIA2EST36_07575, TIA2EST36_05605, TIA2EST36_05610, MetaCyc_GJUU_1992_MONOMER, MetaCyc_GJUU_1510_MONOMER, MetaCyc_GJUU_162_MONOMER, MetaCyc_GJUU_1117_MONOMER, TIA2EST36_03805, MetaCyc_GJUU_755_MONOMER, TIA2EST36_03790, MetaCyc_GJUU_752_MONOMER, TIA2EST36_08200, MetaCyc_GJUU_1638_MONOMER, TIA2EST36_03325, TIA2EST36_03360, MetaCyc_GJUU_946_MONOMER, MetaCyc_GJUU_978_MONOMER, MetaCyc_GJUU_979_MONOMER